AGORA2 Acinetobacter baumannii AB 1582 8: Nucleotide salvage pathway
Organism: Acinetobacter baumannii AB 1582 8
3 reactions and 2 genes.

reaction | equation | compartment | EC | gene rule | PMID
Guanine Phosphoribosyltransferase | Guanine + 5-Phospho-alpha-D-ribose 1-diphosphate → GMP + Diphosphate | cytosol | 2.4.2.22, 2.4.2.7, 2.4.2.8 | B741_RS0101600 | -
Hypoxanthine Phosphoribosyltransferase (Hypoxanthine) | Hypoxanthine + 5-Phospho-alpha-D-ribose 1-diphosphate → IMP + Diphosphate | cytosol | 2.4.2.8 | B741_RS0101600 | -
uracil phosphoribosyltransferase | 5-Phospho-alpha-D-ribose 1-diphosphate + uracil → Diphosphate + UMP | cytosol | 2.4.2.9 | B741_RS0117010 and unknown gene | -

Genes: B741_RS0101600, B741_RS0117010